One subsystem of Published model iAbaylyiV4, a genome-scale metabolic model of Acinetobacter baylyi ADP1: 1 reaction and 1 gene.
The model file names no subsystems; reactions are grouped by the subsystem or pathway that their identifiers have in BiGG, VMH, KEGG or MetaCyc, so a group may be only a fragment of its pathway.

- coniferyl aldehyde + nad + h2o <=> ferulate + nadh in the cytosol. coniferyl-aldehyde dehydrogenase, encoded by ACIAD_RS02285.

Subsystem: ferulate and sinapate biosynthesis